One subsystem of 553207.3 (emmamglass/ProbioticsAndWomensHealth), a genome-scale metabolic model of Corynebacterium matruchotii ATCC 14266: 20 reactions and 22 genes.
The model file names no subsystems; reactions are grouped by the subsystem or pathway that their identifiers have in BiGG, VMH, KEGG or MetaCyc, so a group may be only a fragment of its pathway.
Gene identifiers with a prefix, such as cvt:B843_08755, appear to be sequence matches in KEGG and can belong to other species.

1. Tyrosine Transaminase, EC 2.6.1.1, 2.6.1.5, 2.6.1.57
   L-Tyrosine + 2-Oxoglutarate <-> L-Glutamate + p-hydroxyphenylpyruvate  (cytosol)
   Genes: cvt:B843_08755 or mdv:C5Q96_00430 or hje:HacjB3_02670 or cmv:CMUST_11280 or cef:CE0193

2. R08774, EC 2.1.1.201
   2-Polyprenyl-6-methoxy-1,4-benzoquinone + S-Adenosyl-L-methionine <-> 2-Polyprenyl-3-methyl-6-methoxy-1,4-benzoquinone + S-Adenosyl-homocysteine + H+  (cytosol)
   Genes: cmv:CMUST_01830 or ncy:NOCYR_4929 or mbar:MSBR2_2594

3. S-Adenosyl-L-Methione:Demethylmenaquinone Methyltransferase, EC 2.1.1.163
   2dmmq7 + S-Adenosyl-L-methionine <-> mql7 + S-Adenosyl-homocysteine + H+  (cytosol)
   Genes: cmv:CMUST_01830 or ncy:NOCYR_4929 or mbar:MSBR2_2594

4. S-adenosyl-L-methione:demethylmenaquinol methyltransferase, EC 2.1.1.163
   Demethylmenaquinol + S-Adenosyl-L-methionine <-> Menaquinol + S-Adenosyl-homocysteine + H+  (cytosol)
   Genes: cmv:CMUST_01830 or ncy:NOCYR_4929 or mbar:MSBR2_2594

5. R05614, EC 2.1.1.64
   2-Octaprenyl-3-methyl-5-hydroxy-6-methoxy-1,4-benzoquinone + S-Adenosyl-L-methionine <-> Ubiquinone-8 + S-Adenosyl-homocysteine + 3 H+  (cytosol)
   Genes: mmet:MCMEM_2110 or cdx:CDES_06230 or bbt:BBta_7600

6. S-Adenosyl-L-Methionine:3-(All-Trans-Octaprenyl)Benzene-1,2-Diol 2-O-Methyltransferase, EC 2.1.1.222
   2-Octaprenyl-6-hydroxyphenol + S-Adenosyl-L-methionine <-> 2-Octaprenyl-6-methoxyphenol + S-Adenosyl-homocysteine + H+  (cytosol)
   Genes: mmet:MCMEM_2110 or cdx:CDES_06230 or bbt:BBta_7600

7. S-Adenosyl-L-Methionine:3-Polyprenylcatechol 1-O-Methyltransferase;, EC 2.1.1.-, 2.1.1.222
   3-Polyprenylcatechol + S-Adenosyl-L-methionine <-> 2-Polyprenyl-6-methoxyphenol + S-Adenosyl-homocysteine + H+  (cytosol)
   Genes: mmet:MCMEM_2110 or cdx:CDES_06230 or bbt:BBta_7600

8. R08781, EC 2.1.1.114, 2.1.1.64
   2-Polyprenyl-3-methyl-5-hydroxy-6-methoxy-1,4-benzoquinone + S-Adenosyl-L-methionine <-> S-Adenosyl-homocysteine + Q  (cytosol)
   Genes: mmet:MCMEM_2110 or cdx:CDES_06230 or bbt:BBta_7600

9. Nadh:Menaquinone Oxidoreductase, EC 1.6.5.2
   NADH + H+ + mql7 <-> NAD + Menaquinol  (cytosol)
   Genes: emg:BBD33_11400 or bcz:BCE33L3128 or zpl:ZBT109_2708

10. rxn03397_c, EC 2.1.1.201
   2-Octaprenyl-6-methoxy-1,4-benzoquinone + S-Adenosyl-L-methionine -> 2-Octaprenyl-3-methyl-6-methoxy-1,4-benzoquinone + S-Adenosyl-homocysteine + H+  (cytosol)
   Genes: cmv:CMUST_01830 or ncy:NOCYR_4929 or mbar:MSBR2_2594

11. RXN-2562, EC 2.1.1.95
   delta-Tocopherol + S-Adenosyl-L-methionine -> beta-Tocopherol + S-Adenosyl-homocysteine + H+  (cytosol)
   Genes: rut:FIU92_06015

12. S-adenosyl-L-methionine:gamma-tocopherol 5-O-methyltransferase, EC 2.1.1.95
   gamma-Tocopherol + S-Adenosyl-L-methionine -> Vitamin E + S-Adenosyl-homocysteine + H+  (cytosol)
   Genes: rut:FIU92_06015

13. (1R,6R)-6-hydroxy-2-succinylcyclohexa-2,4-diene-1-carboxylate hydrolyase (2-succinylbenzoate-forming), EC 4.2.1.113
   SHCHC -> Succinylbenzoate + H2O  (cytosol)
   Genes: cmv:CMUST_01785

14. O-Succinylbenzoate:CoA ligase (AMP-forming), EC 6.2.1.26
   Succinylbenzoate + ATP + CoA -> Succinylbenzoyl-CoA + PPi + AMP + H+  (cytosol)
   Genes: cmv:CMUST_01775

15. Naphthoate Synthase, EC 4.1.3.36
   Succinylbenzoyl-CoA + H+ <-> 1,4-Dihydroxy-2-naphthoyl-CoA + H2O  (cytosol)
   Genes: cmv:CMUST_01780

16. 1,4-dihydroxy-2-naphthoyl-CoA hydrolase, EC 3.1.2.28
   H2O + 1,4-Dihydroxy-2-naphthoyl-CoA -> 1-4-Dihydroxy-2-naphthoate + CoA + H+  (cytosol)
   Genes: cmv:CMUST_07865

17. rxn04673, EC 2.5.1.-
   Phytyl diphosphate + 1-4-Dihydroxy-2-naphthoate -> Demethylphylloquinone + CO2 + PPi + 2 H+  (cytosol)
   Genes: cmv:CMUST_01770

18. rxn04674, EC 2.1.1.163
   Demethylphylloquinone + S-Adenosyl-L-methionine -> Vitamin K1 + S-Adenosyl-homocysteine + H+  (cytosol)
   Genes: cmv:CMUST_01830 or ncy:NOCYR_4929 or mbar:MSBR2_2594

19. Menf, EC 5.4.4.2, 5.4.99.6
   Chorismate <-> Isochorismate  (cytosol)
   Genes: cpho:CPHO_11145

20. Sephchc Synthase, EC 2.2.1.9
   2-Oxoglutarate + Isochorismate + H+ -> CO2 + 2-Succinyl-5-enolpyruvyl-6-hydroxy-3-cyclohexene-1-carboxylate  (cytosol)
   Genes: cmv:CMUST_01815

Genes: cmv:CMUST_01780, cmv:CMUST_01815, cvt:B843_08755, mdv:C5Q96_00430, hje:HacjB3_02670, cmv:CMUST_11280, cef:CE0193, cmv:CMUST_01830, ncy:NOCYR_4929, mbar:MSBR2_2594, cmv:CMUST_07865, rut:FIU92_06015, mmet:MCMEM_2110, cdx:CDES_06230, bbt:BBta_7600, cmv:CMUST_01785, cmv:CMUST_01775, emg:BBD33_11400, bcz:BCE33L3128, zpl:ZBT109_2708, cpho:CPHO_11145, cmv:CMUST_01770

Subsystem: Ubiquinone and other terpenoid-quinone biosynthesis